Organism: Homo sapiens

Associated metabolites:
TG(20:4(5Z,8Z,11Z,14Z)/22:5(4Z,7Z,10Z,13Z,16Z)/22:5(7Z,10Z,13Z,16Z,19Z)); TG(20:4(5Z,8Z,11Z,14Z)/22:5(4Z,7Z,10Z,13Z,16Z)/22:6(4Z,7Z,10Z,13Z,16Z,19Z)); TG(20:4(5Z,8Z,11Z,14Z)/22:5(4Z,7Z,10Z,13Z,16Z)/O-18:0); TG(20:4(5Z,8Z,11Z,14Z)/18:3(9Z,12Z,15Z)/20:4(5Z,8Z,11Z,14Z)); TG(20:4(5Z,8Z,11Z,14Z)/18:3(9Z,12Z,15Z)/22:2(13Z,16Z)); TG(20:4(5Z,8Z,11Z,14Z)/18:3(9Z,12Z,15Z)/22:4(7Z,10Z,13Z,16Z)); TG(20:4(5Z,8Z,11Z,14Z)/18:3(9Z,12Z,15Z)/22:5(4Z,7Z,10Z,13Z,16Z)); TG(20:4(5Z,8Z,11Z,14Z)/18:3(9Z,12Z,15Z)/18:3(9Z,12Z,15Z)); TG(20:4(5Z,8Z,11Z,14Z)/18:3(9Z,12Z,15Z)/18:4(6Z,9Z,12Z,15Z)); TG(20:4(5Z,8Z,11Z,14Z)/18:3(9Z,12Z,15Z)/20:4(8Z,11Z,14Z,17Z)); TG(20:4(5Z,8Z,11Z,14Z)/18:3(9Z,12Z,15Z)/20:5(5Z,8Z,11Z,14Z,17Z)); TG(20:4(5Z,8Z,11Z,14Z)/18:3(9Z,12Z,15Z)/22:5(7Z,10Z,13Z,16Z,19Z)); TG(20:4(5Z,8Z,11Z,14Z)/18:3(9Z,12Z,15Z)/22:6(4Z,7Z,10Z,13Z,16Z,19Z)); TG(20:4(5Z,8Z,11Z,14Z)/18:3(9Z,12Z,15Z)/O-18:0); TG(20:4(5Z,8Z,11Z,14Z)/18:4(6Z,9Z,12Z,15Z)/20:4(5Z,8Z,11Z,14Z)); TG(20:4(5Z,8Z,11Z,14Z)/18:4(6Z,9Z,12Z,15Z)/22:2(13Z,16Z)); TG(20:4(5Z,8Z,11Z,14Z)/18:4(6Z,9Z,12Z,15Z)/22:4(7Z,10Z,13Z,16Z)); TG(20:4(5Z,8Z,11Z,14Z)/18:4(6Z,9Z,12Z,15Z)/22:5(4Z,7Z,10Z,13Z,16Z)); TG(20:4(5Z,8Z,11Z,14Z)/18:4(6Z,9Z,12Z,15Z)/18:3(9Z,12Z,15Z)); TG(20:4(5Z,8Z,11Z,14Z)/18:4(6Z,9Z,12Z,15Z)/18:4(6Z,9Z,12Z,15Z)); TG(20:4(5Z,8Z,11Z,14Z)/18:4(6Z,9Z,12Z,15Z)/20:4(8Z,11Z,14Z,17Z)); TG(20:4(5Z,8Z,11Z,14Z)/18:4(6Z,9Z,12Z,15Z)/20:5(5Z,8Z,11Z,14Z,17Z)); TG(20:4(5Z,8Z,11Z,14Z)/18:4(6Z,9Z,12Z,15Z)/22:5(7Z,10Z,13Z,16Z,19Z)); TG(20:4(5Z,8Z,11Z,14Z)/18:4(6Z,9Z,12Z,15Z)/22:6(4Z,7Z,10Z,13Z,16Z,19Z)); TG(20:4(5Z,8Z,11Z,14Z)/18:4(6Z,9Z,12Z,15Z)/O-18:0); TG(20:4(5Z,8Z,11Z,14Z)/20:4(8Z,11Z,14Z,17Z)/20:4(5Z,8Z,11Z,14Z)); TG(20:4(5Z,8Z,11Z,14Z)/20:4(8Z,11Z,14Z,17Z)/22:2(13Z,16Z)); TG(20:4(5Z,8Z,11Z,14Z)/20:4(8Z,11Z,14Z,17Z)/22:4(7Z,10Z,13Z,16Z)); TG(20:4(5Z,8Z,11Z,14Z)/20:4(8Z,11Z,14Z,17Z)/22:5(4Z,7Z,10Z,13Z,16Z)); TG(20:4(5Z,8Z,11Z,14Z)/20:4(8Z,11Z,14Z,17Z)/18:3(9Z,12Z,15Z)); TG(20:4(5Z,8Z,11Z,14Z)/20:4(8Z,11Z,14Z,17Z)/18:4(6Z,9Z,12Z,15Z)); TG(20:4(5Z,8Z,11Z,14Z)/20:4(8Z,11Z,14Z,17Z)/20:4(8Z,11Z,14Z,17Z)); TG(20:4(5Z,8Z,11Z,14Z)/20:4(8Z,11Z,14Z,17Z)/20:5(5Z,8Z,11Z,14Z,17Z)); TG(20:4(5Z,8Z,11Z,14Z)/20:4(8Z,11Z,14Z,17Z)/22:5(7Z,10Z,13Z,16Z,19Z)); TG(20:4(5Z,8Z,11Z,14Z)/20:4(8Z,11Z,14Z,17Z)/22:6(4Z,7Z,10Z,13Z,16Z,19Z)); TG(20:4(5Z,8Z,11Z,14Z)/20:4(8Z,11Z,14Z,17Z)/O-18:0); TG(20:4(5Z,8Z,11Z,14Z)/20:5(5Z,8Z,11Z,14Z,17Z)/20:4(5Z,8Z,11Z,14Z)); TG(20:4(5Z,8Z,11Z,14Z)/20:5(5Z,8Z,11Z,14Z,17Z)/22:2(13Z,16Z)); TG(20:4(5Z,8Z,11Z,14Z)/20:5(5Z,8Z,11Z,14Z,17Z)/22:4(7Z,10Z,13Z,16Z)); TG(20:4(5Z,8Z,11Z,14Z)/20:5(5Z,8Z,11Z,14Z,17Z)/22:5(4Z,7Z,10Z,13Z,16Z)); TG(20:4(5Z,8Z,11Z,14Z)/20:5(5Z,8Z,11Z,14Z,17Z)/18:3(9Z,12Z,15Z)); TG(20:4(5Z,8Z,11Z,14Z)/20:5(5Z,8Z,11Z,14Z,17Z)/18:4(6Z,9Z,12Z,15Z)); TG(20:4(5Z,8Z,11Z,14Z)/20:5(5Z,8Z,11Z,14Z,17Z)/20:4(8Z,11Z,14Z,17Z)); TG(20:4(5Z,8Z,11Z,14Z)/20:5(5Z,8Z,11Z,14Z,17Z)/20:5(5Z,8Z,11Z,14Z,17Z)); TG(20:4(5Z,8Z,11Z,14Z)/20:5(5Z,8Z,11Z,14Z,17Z)/22:5(7Z,10Z,13Z,16Z,19Z)); TG(20:4(5Z,8Z,11Z,14Z)/20:5(5Z,8Z,11Z,14Z,17Z)/22:6(4Z,7Z,10Z,13Z,16Z,19Z)); TG(20:4(5Z,8Z,11Z,14Z)/20:5(5Z,8Z,11Z,14Z,17Z)/O-18:0); TG(20:4(5Z,8Z,11Z,14Z)/22:5(7Z,10Z,13Z,16Z,19Z)/20:4(5Z,8Z,11Z,14Z)); TG(20:4(5Z,8Z,11Z,14Z)/22:5(7Z,10Z,13Z,16Z,19Z)/22:2(13Z,16Z)); TG(20:4(5Z,8Z,11Z,14Z)/22:5(7Z,10Z,13Z,16Z,19Z)/22:4(7Z,10Z,13Z,16Z)); TG(20:4(5Z,8Z,11Z,14Z)/22:5(7Z,10Z,13Z,16Z,19Z)/22:5(4Z,7Z,10Z,13Z,16Z)); TG(20:4(5Z,8Z,11Z,14Z)/22:5(7Z,10Z,13Z,16Z,19Z)/18:3(9Z,12Z,15Z)); TG(20:4(5Z,8Z,11Z,14Z)/22:5(7Z,10Z,13Z,16Z,19Z)/18:4(6Z,9Z,12Z,15Z)); TG(20:4(5Z,8Z,11Z,14Z)/22:5(7Z,10Z,13Z,16Z,19Z)/20:4(8Z,11Z,14Z,17Z)); TG(20:4(5Z,8Z,11Z,14Z)/22:5(7Z,10Z,13Z,16Z,19Z)/20:5(5Z,8Z,11Z,14Z,17Z)); TG(20:4(5Z,8Z,11Z,14Z)/22:5(7Z,10Z,13Z,16Z,19Z)/22:5(7Z,10Z,13Z,16Z,19Z)); TG(20:4(5Z,8Z,11Z,14Z)/22:5(7Z,10Z,13Z,16Z,19Z)/22:6(4Z,7Z,10Z,13Z,16Z,19Z)); TG(20:4(5Z,8Z,11Z,14Z)/22:5(7Z,10Z,13Z,16Z,19Z)/O-18:0); TG(20:4(5Z,8Z,11Z,14Z)/22:6(4Z,7Z,10Z,13Z,16Z,19Z)/20:4(5Z,8Z,11Z,14Z)); TG(20:4(5Z,8Z,11Z,14Z)/22:6(4Z,7Z,10Z,13Z,16Z,19Z)/22:2(13Z,16Z)); TG(20:4(5Z,8Z,11Z,14Z)/22:6(4Z,7Z,10Z,13Z,16Z,19Z)/22:4(7Z,10Z,13Z,16Z)); TG(20:4(5Z,8Z,11Z,14Z)/22:6(4Z,7Z,10Z,13Z,16Z,19Z)/22:5(4Z,7Z,10Z,13Z,16Z)); TG(20:4(5Z,8Z,11Z,14Z)/22:6(4Z,7Z,10Z,13Z,16Z,19Z)/18:3(9Z,12Z,15Z)); TG(20:4(5Z,8Z,11Z,14Z)/22:6(4Z,7Z,10Z,13Z,16Z,19Z)/18:4(6Z,9Z,12Z,15Z)); TG(20:4(5Z,8Z,11Z,14Z)/22:6(4Z,7Z,10Z,13Z,16Z,19Z)/20:4(8Z,11Z,14Z,17Z)); TG(20:4(5Z,8Z,11Z,14Z)/22:6(4Z,7Z,10Z,13Z,16Z,19Z)/20:5(5Z,8Z,11Z,14Z,17Z)); TG(20:4(5Z,8Z,11Z,14Z)/22:6(4Z,7Z,10Z,13Z,16Z,19Z)/22:5(7Z,10Z,13Z,16Z,19Z)); TG(20:4(5Z,8Z,11Z,14Z)/22:6(4Z,7Z,10Z,13Z,16Z,19Z)/22:6(4Z,7Z,10Z,13Z,16Z,19Z)); TG(20:4(5Z,8Z,11Z,14Z)/22:6(4Z,7Z,10Z,13Z,16Z,19Z)/O-18:0); TG(20:4(5Z,8Z,11Z,14Z)/O-18:0/20:4(5Z,8Z,11Z,14Z)); TG(20:4(5Z,8Z,11Z,14Z)/O-18:0/22:2(13Z,16Z)); TG(20:4(5Z,8Z,11Z,14Z)/O-18:0/22:4(7Z,10Z,13Z,16Z)); TG(20:4(5Z,8Z,11Z,14Z)/O-18:0/22:5(4Z,7Z,10Z,13Z,16Z)); TG(20:4(5Z,8Z,11Z,14Z)/O-18:0/18:3(9Z,12Z,15Z)); TG(20:4(5Z,8Z,11Z,14Z)/O-18:0/18:4(6Z,9Z,12Z,15Z)); TG(20:4(5Z,8Z,11Z,14Z)/O-18:0/20:4(8Z,11Z,14Z,17Z)); TG(20:4(5Z,8Z,11Z,14Z)/O-18:0/20:5(5Z,8Z,11Z,14Z,17Z)); TG(20:4(5Z,8Z,11Z,14Z)/O-18:0/22:5(7Z,10Z,13Z,16Z,19Z)); TG(20:4(5Z,8Z,11Z,14Z)/O-18:0/22:6(4Z,7Z,10Z,13Z,16Z,19Z)); TG(22:2(13Z,16Z)/14:0/22:2(13Z,16Z)); TG(22:2(13Z,16Z)/14:0/22:4(7Z,10Z,13Z,16Z)); TG(22:2(13Z,16Z)/14:0/22:5(4Z,7Z,10Z,13Z,16Z)); TG(22:2(13Z,16Z)/14:0/18:3(9Z,12Z,15Z)); TG(22:2(13Z,16Z)/14:0/18:4(6Z,9Z,12Z,15Z)); TG(22:2(13Z,16Z)/14:0/20:4(8Z,11Z,14Z,17Z)); TG(22:2(13Z,16Z)/14:0/20:5(5Z,8Z,11Z,14Z,17Z)); TG(22:2(13Z,16Z)/14:0/22:5(7Z,10Z,13Z,16Z,19Z)); TG(22:2(13Z,16Z)/14:0/22:6(4Z,7Z,10Z,13Z,16Z,19Z)); TG(22:2(13Z,16Z)/14:0/O-18:0); TG(22:2(13Z,16Z)/15:0/22:2(13Z,16Z)); TG(22:2(13Z,16Z)/15:0/22:4(7Z,10Z,13Z,16Z)); TG(22:2(13Z,16Z)/15:0/22:5(4Z,7Z,10Z,13Z,16Z)); TG(22:2(13Z,16Z)/15:0/18:3(9Z,12Z,15Z)); TG(22:2(13Z,16Z)/15:0/18:4(6Z,9Z,12Z,15Z)); TG(22:2(13Z,16Z)/15:0/20:4(8Z,11Z,14Z,17Z)); TG(22:2(13Z,16Z)/15:0/20:5(5Z,8Z,11Z,14Z,17Z)); TG(22:2(13Z,16Z)/15:0/22:5(7Z,10Z,13Z,16Z,19Z)); TG(22:2(13Z,16Z)/15:0/22:6(4Z,7Z,10Z,13Z,16Z,19Z)); TG(22:2(13Z,16Z)/15:0/O-18:0); TG(22:2(13Z,16Z)/16:0/22:2(13Z,16Z)); TG(22:2(13Z,16Z)/16:0/22:4(7Z,10Z,13Z,16Z)); TG(22:2(13Z,16Z)/16:0/22:5(4Z,7Z,10Z,13Z,16Z)); TG(22:2(13Z,16Z)/16:0/18:3(9Z,12Z,15Z)); TG(22:2(13Z,16Z)/16:0/18:4(6Z,9Z,12Z,15Z)); TG(22:2(13Z,16Z)/16:0/20:4(8Z,11Z,14Z,17Z)); TG(22:2(13Z,16Z)/16:0/20:5(5Z,8Z,11Z,14Z,17Z)); TG(22:2(13Z,16Z)/16:0/22:5(7Z,10Z,13Z,16Z,19Z)); TG(22:2(13Z,16Z)/16:0/22:6(4Z,7Z,10Z,13Z,16Z,19Z)); TG(22:2(13Z,16Z)/16:0/O-18:0); TG(22:2(13Z,16Z)/18:0/22:2(13Z,16Z)); TG(22:2(13Z,16Z)/18:0/22:4(7Z,10Z,13Z,16Z)); TG(22:2(13Z,16Z)/18:0/22:5(4Z,7Z,10Z,13Z,16Z)); TG(22:2(13Z,16Z)/18:0/18:3(9Z,12Z,15Z)); TG(22:2(13Z,16Z)/18:0/18:4(6Z,9Z,12Z,15Z)); TG(22:2(13Z,16Z)/18:0/20:4(8Z,11Z,14Z,17Z)); TG(22:2(13Z,16Z)/18:0/20:5(5Z,8Z,11Z,14Z,17Z)); TG(22:2(13Z,16Z)/18:0/22:5(7Z,10Z,13Z,16Z,19Z)); TG(22:2(13Z,16Z)/18:0/22:6(4Z,7Z,10Z,13Z,16Z,19Z)); TG(22:2(13Z,16Z)/18:0/O-18:0); TG(22:2(13Z,16Z)/20:0/22:2(13Z,16Z)); TG(22:2(13Z,16Z)/20:0/22:4(7Z,10Z,13Z,16Z)); TG(22:2(13Z,16Z)/20:0/22:5(4Z,7Z,10Z,13Z,16Z)); TG(22:2(13Z,16Z)/20:0/18:3(9Z,12Z,15Z)); TG(22:2(13Z,16Z)/20:0/18:4(6Z,9Z,12Z,15Z)); TG(22:2(13Z,16Z)/20:0/20:4(8Z,11Z,14Z,17Z)); TG(22:2(13Z,16Z)/20:0/20:5(5Z,8Z,11Z,14Z,17Z)); TG(22:2(13Z,16Z)/20:0/22:5(7Z,10Z,13Z,16Z,19Z)); TG(22:2(13Z,16Z)/20:0/22:6(4Z,7Z,10Z,13Z,16Z,19Z)); TG(22:2(13Z,16Z)/20:0/O-18:0); TG(22:2(13Z,16Z)/22:0/22:2(13Z,16Z)); TG(22:2(13Z,16Z)/22:0/22:4(7Z,10Z,13Z,16Z)); TG(22:2(13Z,16Z)/22:0/22:5(4Z,7Z,10Z,13Z,16Z)); TG(22:2(13Z,16Z)/22:0/18:3(9Z,12Z,15Z)); TG(22:2(13Z,16Z)/22:0/18:4(6Z,9Z,12Z,15Z)); TG(22:2(13Z,16Z)/22:0/20:4(8Z,11Z,14Z,17Z)); TG(22:2(13Z,16Z)/22:0/20:5(5Z,8Z,11Z,14Z,17Z)); TG(22:2(13Z,16Z)/22:0/22:5(7Z,10Z,13Z,16Z,19Z)); TG(22:2(13Z,16Z)/22:0/22:6(4Z,7Z,10Z,13Z,16Z,19Z)); TG(22:2(13Z,16Z)/22:0/O-18:0); TG(22:2(13Z,16Z)/24:0/22:2(13Z,16Z)); TG(22:2(13Z,16Z)/24:0/22:4(7Z,10Z,13Z,16Z)); TG(22:2(13Z,16Z)/24:0/22:5(4Z,7Z,10Z,13Z,16Z)); TG(22:2(13Z,16Z)/24:0/18:3(9Z,12Z,15Z)); TG(22:2(13Z,16Z)/24:0/18:4(6Z,9Z,12Z,15Z)); TG(22:2(13Z,16Z)/24:0/20:4(8Z,11Z,14Z,17Z)); TG(22:2(13Z,16Z)/24:0/20:5(5Z,8Z,11Z,14Z,17Z)); TG(22:2(13Z,16Z)/24:0/22:5(7Z,10Z,13Z,16Z,19Z)); TG(22:2(13Z,16Z)/24:0/22:6(4Z,7Z,10Z,13Z,16Z,19Z)); TG(22:2(13Z,16Z)/24:0/O-18:0); TG(22:2(13Z,16Z)/14:1(9Z)/22:2(13Z,16Z)); TG(22:2(13Z,16Z)/14:1(9Z)/22:4(7Z,10Z,13Z,16Z)); TG(22:2(13Z,16Z)/14:1(9Z)/22:5(4Z,7Z,10Z,13Z,16Z)); TG(22:2(13Z,16Z)/14:1(9Z)/18:3(9Z,12Z,15Z)); TG(22:2(13Z,16Z)/14:1(9Z)/18:4(6Z,9Z,12Z,15Z)); TG(22:2(13Z,16Z)/14:1(9Z)/20:4(8Z,11Z,14Z,17Z)); TG(22:2(13Z,16Z)/14:1(9Z)/20:5(5Z,8Z,11Z,14Z,17Z)); TG(22:2(13Z,16Z)/14:1(9Z)/22:5(7Z,10Z,13Z,16Z,19Z)); TG(22:2(13Z,16Z)/14:1(9Z)/22:6(4Z,7Z,10Z,13Z,16Z,19Z)); TG(22:2(13Z,16Z)/14:1(9Z)/O-18:0); TG(22:2(13Z,16Z)/16:1(9Z)/22:2(13Z,16Z)); TG(22:2(13Z,16Z)/16:1(9Z)/22:4(7Z,10Z,13Z,16Z)); TG(22:2(13Z,16Z)/16:1(9Z)/22:5(4Z,7Z,10Z,13Z,16Z)); TG(22:2(13Z,16Z)/16:1(9Z)/18:3(9Z,12Z,15Z)); TG(22:2(13Z,16Z)/16:1(9Z)/18:4(6Z,9Z,12Z,15Z)); TG(22:2(13Z,16Z)/16:1(9Z)/20:4(8Z,11Z,14Z,17Z)); TG(22:2(13Z,16Z)/16:1(9Z)/20:5(5Z,8Z,11Z,14Z,17Z)); TG(22:2(13Z,16Z)/16:1(9Z)/22:5(7Z,10Z,13Z,16Z,19Z)); TG(22:2(13Z,16Z)/16:1(9Z)/22:6(4Z,7Z,10Z,13Z,16Z,19Z)); TG(22:2(13Z,16Z)/16:1(9Z)/O-18:0); TG(22:2(13Z,16Z)/18:1(11Z)/22:2(13Z,16Z)); TG(22:2(13Z,16Z)/18:1(11Z)/22:4(7Z,10Z,13Z,16Z)); TG(22:2(13Z,16Z)/18:1(11Z)/22:5(4Z,7Z,10Z,13Z,16Z)); TG(22:2(13Z,16Z)/18:1(11Z)/18:3(9Z,12Z,15Z)); TG(22:2(13Z,16Z)/18:1(11Z)/18:4(6Z,9Z,12Z,15Z)); TG(22:2(13Z,16Z)/18:1(11Z)/20:4(8Z,11Z,14Z,17Z)); TG(22:2(13Z,16Z)/18:1(11Z)/20:5(5Z,8Z,11Z,14Z,17Z)); TG(22:2(13Z,16Z)/18:1(11Z)/22:5(7Z,10Z,13Z,16Z,19Z)); TG(22:2(13Z,16Z)/18:1(11Z)/22:6(4Z,7Z,10Z,13Z,16Z,19Z)); TG(22:2(13Z,16Z)/18:1(11Z)/O-18:0); TG(22:2(13Z,16Z)/18:1(9Z)/22:2(13Z,16Z)); TG(22:2(13Z,16Z)/18:1(9Z)/22:4(7Z,10Z,13Z,16Z)); TG(22:2(13Z,16Z)/18:1(9Z)/22:5(4Z,7Z,10Z,13Z,16Z)); TG(22:2(13Z,16Z)/18:1(9Z)/18:3(9Z,12Z,15Z)); TG(22:2(13Z,16Z)/18:1(9Z)/18:4(6Z,9Z,12Z,15Z)); TG(22:2(13Z,16Z)/18:1(9Z)/20:4(8Z,11Z,14Z,17Z)); TG(22:2(13Z,16Z)/18:1(9Z)/20:5(5Z,8Z,11Z,14Z,17Z)); TG(22:2(13Z,16Z)/18:1(9Z)/22:5(7Z,10Z,13Z,16Z,19Z)); TG(22:2(13Z,16Z)/18:1(9Z)/22:6(4Z,7Z,10Z,13Z,16Z,19Z)); TG(22:2(13Z,16Z)/18:1(9Z)/O-18:0); TG(22:2(13Z,16Z)/20:1(11Z)/22:2(13Z,16Z)); TG(22:2(13Z,16Z)/20:1(11Z)/22:4(7Z,10Z,13Z,16Z)); TG(22:2(13Z,16Z)/20:1(11Z)/22:5(4Z,7Z,10Z,13Z,16Z)); TG(22:2(13Z,16Z)/20:1(11Z)/18:3(9Z,12Z,15Z)); TG(22:2(13Z,16Z)/20:1(11Z)/18:4(6Z,9Z,12Z,15Z)); TG(22:2(13Z,16Z)/20:1(11Z)/20:4(8Z,11Z,14Z,17Z)); TG(22:2(13Z,16Z)/20:1(11Z)/20:5(5Z,8Z,11Z,14Z,17Z)); TG(22:2(13Z,16Z)/20:1(11Z)/22:5(7Z,10Z,13Z,16Z,19Z)); TG(22:2(13Z,16Z)/20:1(11Z)/22:6(4Z,7Z,10Z,13Z,16Z,19Z)); TG(22:2(13Z,16Z)/20:1(11Z)/O-18:0); TG(22:2(13Z,16Z)/20:3(5Z,8Z,11Z)/22:2(13Z,16Z)); TG(22:2(13Z,16Z)/20:3(5Z,8Z,11Z)/22:4(7Z,10Z,13Z,16Z)); TG(22:2(13Z,16Z)/20:3(5Z,8Z,11Z)/22:5(4Z,7Z,10Z,13Z,16Z)); TG(22:2(13Z,16Z)/20:3(5Z,8Z,11Z)/18:3(9Z,12Z,15Z)); TG(22:2(13Z,16Z)/20:3(5Z,8Z,11Z)/18:4(6Z,9Z,12Z,15Z)); TG(22:2(13Z,16Z)/20:3(5Z,8Z,11Z)/20:4(8Z,11Z,14Z,17Z)); TG(22:2(13Z,16Z)/20:3(5Z,8Z,11Z)/20:5(5Z,8Z,11Z,14Z,17Z)); TG(22:2(13Z,16Z)/20:3(5Z,8Z,11Z)/22:5(7Z,10Z,13Z,16Z,19Z)); TG(22:2(13Z,16Z)/20:3(5Z,8Z,11Z)/22:6(4Z,7Z,10Z,13Z,16Z,19Z)); TG(22:2(13Z,16Z)/20:3(5Z,8Z,11Z)/O-18:0); TG(22:2(13Z,16Z)/22:1(13Z)/22:2(13Z,16Z)); TG(22:2(13Z,16Z)/22:1(13Z)/22:4(7Z,10Z,13Z,16Z)); TG(22:2(13Z,16Z)/22:1(13Z)/22:5(4Z,7Z,10Z,13Z,16Z)); TG(22:2(13Z,16Z)/22:1(13Z)/18:3(9Z,12Z,15Z)); TG(22:2(13Z,16Z)/22:1(13Z)/18:4(6Z,9Z,12Z,15Z)); TG(22:2(13Z,16Z)/22:1(13Z)/20:4(8Z,11Z,14Z,17Z)); TG(22:2(13Z,16Z)/22:1(13Z)/20:5(5Z,8Z,11Z,14Z,17Z)); TG(22:2(13Z,16Z)/22:1(13Z)/22:5(7Z,10Z,13Z,16Z,19Z)); TG(22:2(13Z,16Z)/22:1(13Z)/22:6(4Z,7Z,10Z,13Z,16Z,19Z)); TG(22:2(13Z,16Z)/22:1(13Z)/O-18:0); TG(22:2(13Z,16Z)/24:1(15Z)/22:2(13Z,16Z)); TG(22:2(13Z,16Z)/24:1(15Z)/22:4(7Z,10Z,13Z,16Z)); TG(22:2(13Z,16Z)/24:1(15Z)/22:5(4Z,7Z,10Z,13Z,16Z)); TG(22:2(13Z,16Z)/24:1(15Z)/18:3(9Z,12Z,15Z)); TG(22:2(13Z,16Z)/24:1(15Z)/18:4(6Z,9Z,12Z,15Z)); TG(22:2(13Z,16Z)/24:1(15Z)/20:4(8Z,11Z,14Z,17Z)); TG(22:2(13Z,16Z)/24:1(15Z)/20:5(5Z,8Z,11Z,14Z,17Z)); TG(22:2(13Z,16Z)/24:1(15Z)/22:5(7Z,10Z,13Z,16Z,19Z)); TG(22:2(13Z,16Z)/24:1(15Z)/22:6(4Z,7Z,10Z,13Z,16Z,19Z)); TG(22:2(13Z,16Z)/24:1(15Z)/O-18:0); TG(22:2(13Z,16Z)/18:2(9Z,12Z)/22:2(13Z,16Z)); TG(22:2(13Z,16Z)/18:2(9Z,12Z)/22:4(7Z,10Z,13Z,16Z)); TG(22:2(13Z,16Z)/18:2(9Z,12Z)/22:5(4Z,7Z,10Z,13Z,16Z)); TG(22:2(13Z,16Z)/18:2(9Z,12Z)/18:3(9Z,12Z,15Z)); TG(22:2(13Z,16Z)/18:2(9Z,12Z)/18:4(6Z,9Z,12Z,15Z)); TG(22:2(13Z,16Z)/18:2(9Z,12Z)/20:4(8Z,11Z,14Z,17Z)); TG(22:2(13Z,16Z)/18:2(9Z,12Z)/20:5(5Z,8Z,11Z,14Z,17Z)); TG(22:2(13Z,16Z)/18:2(9Z,12Z)/22:5(7Z,10Z,13Z,16Z,19Z)); TG(22:2(13Z,16Z)/18:2(9Z,12Z)/22:6(4Z,7Z,10Z,13Z,16Z,19Z)); TG(22:2(13Z,16Z)/18:2(9Z,12Z)/O-18:0); TG(22:2(13Z,16Z)/18:3(6Z,9Z,12Z)/22:2(13Z,16Z)); TG(22:2(13Z,16Z)/18:3(6Z,9Z,12Z)/22:4(7Z,10Z,13Z,16Z)); TG(22:2(13Z,16Z)/18:3(6Z,9Z,12Z)/22:5(4Z,7Z,10Z,13Z,16Z)); TG(22:2(13Z,16Z)/18:3(6Z,9Z,12Z)/18:3(9Z,12Z,15Z)); TG(22:2(13Z,16Z)/18:3(6Z,9Z,12Z)/18:4(6Z,9Z,12Z,15Z)); TG(22:2(13Z,16Z)/18:3(6Z,9Z,12Z)/20:4(8Z,11Z,14Z,17Z)); TG(22:2(13Z,16Z)/18:3(6Z,9Z,12Z)/20:5(5Z,8Z,11Z,14Z,17Z)); TG(22:2(13Z,16Z)/18:3(6Z,9Z,12Z)/22:5(7Z,10Z,13Z,16Z,19Z)); TG(22:2(13Z,16Z)/18:3(6Z,9Z,12Z)/22:6(4Z,7Z,10Z,13Z,16Z,19Z)); TG(22:2(13Z,16Z)/18:3(6Z,9Z,12Z)/O-18:0); TG(22:2(13Z,16Z)/20:2n6/22:2(13Z,16Z)); TG(22:2(13Z,16Z)/20:2n6/22:4(7Z,10Z,13Z,16Z)); TG(22:2(13Z,16Z)/20:2n6/22:5(4Z,7Z,10Z,13Z,16Z)); TG(22:2(13Z,16Z)/20:2n6/18:3(9Z,12Z,15Z)); TG(22:2(13Z,16Z)/20:2n6/18:4(6Z,9Z,12Z,15Z)); TG(22:2(13Z,16Z)/20:2n6/20:4(8Z,11Z,14Z,17Z)); TG(22:2(13Z,16Z)/20:2n6/20:5(5Z,8Z,11Z,14Z,17Z)); TG(22:2(13Z,16Z)/20:2n6/22:5(7Z,10Z,13Z,16Z,19Z)); TG(22:2(13Z,16Z)/20:2n6/22:6(4Z,7Z,10Z,13Z,16Z,19Z)); TG(22:2(13Z,16Z)/20:2n6/O-18:0); TG(22:2(13Z,16Z)/20:3n6/22:2(13Z,16Z)); TG(22:2(13Z,16Z)/20:3n6/22:4(7Z,10Z,13Z,16Z)); TG(22:2(13Z,16Z)/20:3n6/22:5(4Z,7Z,10Z,13Z,16Z)); TG(22:2(13Z,16Z)/20:3n6/18:3(9Z,12Z,15Z)); TG(22:2(13Z,16Z)/20:3n6/18:4(6Z,9Z,12Z,15Z)); TG(22:2(13Z,16Z)/20:3n6/20:4(8Z,11Z,14Z,17Z)); TG(22:2(13Z,16Z)/20:3n6/20:5(5Z,8Z,11Z,14Z,17Z)); TG(22:2(13Z,16Z)/20:3n6/22:5(7Z,10Z,13Z,16Z,19Z)); TG(22:2(13Z,16Z)/20:3n6/22:6(4Z,7Z,10Z,13Z,16Z,19Z)); TG(22:2(13Z,16Z)/20:3n6/O-18:0); TG(22:2(13Z,16Z)/20:4(5Z,8Z,11Z,14Z)/22:2(13Z,16Z)); TG(22:2(13Z,16Z)/20:4(5Z,8Z,11Z,14Z)/22:4(7Z,10Z,13Z,16Z)); TG(22:2(13Z,16Z)/20:4(5Z,8Z,11Z,14Z)/22:5(4Z,7Z,10Z,13Z,16Z)); TG(22:2(13Z,16Z)/20:4(5Z,8Z,11Z,14Z)/18:3(9Z,12Z,15Z)); TG(22:2(13Z,16Z)/20:4(5Z,8Z,11Z,14Z)/18:4(6Z,9Z,12Z,15Z)); TG(22:2(13Z,16Z)/20:4(5Z,8Z,11Z,14Z)/20:4(8Z,11Z,14Z,17Z)); TG(22:2(13Z,16Z)/20:4(5Z,8Z,11Z,14Z)/20:5(5Z,8Z,11Z,14Z,17Z)); TG(22:2(13Z,16Z)/20:4(5Z,8Z,11Z,14Z)/22:5(7Z,10Z,13Z,16Z,19Z)); TG(22:2(13Z,16Z)/20:4(5Z,8Z,11Z,14Z)/22:6(4Z,7Z,10Z,13Z,16Z,19Z)); TG(22:2(13Z,16Z)/20:4(5Z,8Z,11Z,14Z)/O-18:0); TG(22:2(13Z,16Z)/22:2(13Z,16Z)/22:2(13Z,16Z)); TG(22:2(13Z,16Z)/22:2(13Z,16Z)/22:4(7Z,10Z,13Z,16Z)); TG(22:2(13Z,16Z)/22:2(13Z,16Z)/22:5(4Z,7Z,10Z,13Z,16Z)); TG(22:2(13Z,16Z)/22:2(13Z,16Z)/18:3(9Z,12Z,15Z)); TG(22:2(13Z,16Z)/22:2(13Z,16Z)/18:4(6Z,9Z,12Z,15Z)); TG(22:2(13Z,16Z)/22:2(13Z,16Z)/20:4(8Z,11Z,14Z,17Z)); TG(22:2(13Z,16Z)/22:2(13Z,16Z)/20:5(5Z,8Z,11Z,14Z,17Z)); TG(22:2(13Z,16Z)/22:2(13Z,16Z)/22:5(7Z,10Z,13Z,16Z,19Z)); TG(22:2(13Z,16Z)/22:2(13Z,16Z)/22:6(4Z,7Z,10Z,13Z,16Z,19Z)); TG(22:2(13Z,16Z)/22:2(13Z,16Z)/O-18:0); TG(22:2(13Z,16Z)/22:4(7Z,10Z,13Z,16Z)/22:2(13Z,16Z)); TG(22:2(13Z,16Z)/22:4(7Z,10Z,13Z,16Z)/22:4(7Z,10Z,13Z,16Z)); TG(22:2(13Z,16Z)/22:4(7Z,10Z,13Z,16Z)/22:5(4Z,7Z,10Z,13Z,16Z)); TG(22:2(13Z,16Z)/22:4(7Z,10Z,13Z,16Z)/18:3(9Z,12Z,15Z)); TG(22:2(13Z,16Z)/22:4(7Z,10Z,13Z,16Z)/18:4(6Z,9Z,12Z,15Z)); TG(22:2(13Z,16Z)/22:4(7Z,10Z,13Z,16Z)/20:4(8Z,11Z,14Z,17Z)); TG(22:2(13Z,16Z)/22:4(7Z,10Z,13Z,16Z)/20:5(5Z,8Z,11Z,14Z,17Z)); TG(22:2(13Z,16Z)/22:4(7Z,10Z,13Z,16Z)/22:5(7Z,10Z,13Z,16Z,19Z)); TG(22:2(13Z,16Z)/22:4(7Z,10Z,13Z,16Z)/22:6(4Z,7Z,10Z,13Z,16Z,19Z)); TG(22:2(13Z,16Z)/22:4(7Z,10Z,13Z,16Z)/O-18:0); TG(22:2(13Z,16Z)/22:5(4Z,7Z,10Z,13Z,16Z)/22:2(13Z,16Z)); TG(22:2(13Z,16Z)/22:5(4Z,7Z,10Z,13Z,16Z)/22:4(7Z,10Z,13Z,16Z)); TG(22:2(13Z,16Z)/22:5(4Z,7Z,10Z,13Z,16Z)/22:5(4Z,7Z,10Z,13Z,16Z)); TG(22:2(13Z,16Z)/22:5(4Z,7Z,10Z,13Z,16Z)/18:3(9Z,12Z,15Z)); TG(22:2(13Z,16Z)/22:5(4Z,7Z,10Z,13Z,16Z)/18:4(6Z,9Z,12Z,15Z)); TG(22:2(13Z,16Z)/22:5(4Z,7Z,10Z,13Z,16Z)/20:4(8Z,11Z,14Z,17Z)); TG(22:2(13Z,16Z)/22:5(4Z,7Z,10Z,13Z,16Z)/20:5(5Z,8Z,11Z,14Z,17Z)); TG(22:2(13Z,16Z)/22:5(4Z,7Z,10Z,13Z,16Z)/22:5(7Z,10Z,13Z,16Z,19Z)); TG(22:2(13Z,16Z)/22:5(4Z,7Z,10Z,13Z,16Z)/22:6(4Z,7Z,10Z,13Z,16Z,19Z)); TG(22:2(13Z,16Z)/22:5(4Z,7Z,10Z,13Z,16Z)/O-18:0); TG(22:2(13Z,16Z)/18:3(9Z,12Z,15Z)/22:2(13Z,16Z)); TG(22:2(13Z,16Z)/18:3(9Z,12Z,15Z)/22:4(7Z,10Z,13Z,16Z)); TG(22:2(13Z,16Z)/18:3(9Z,12Z,15Z)/22:5(4Z,7Z,10Z,13Z,16Z)); TG(22:2(13Z,16Z)/18:3(9Z,12Z,15Z)/18:3(9Z,12Z,15Z)); TG(22:2(13Z,16Z)/18:3(9Z,12Z,15Z)/18:4(6Z,9Z,12Z,15Z)); TG(22:2(13Z,16Z)/18:3(9Z,12Z,15Z)/20:4(8Z,11Z,14Z,17Z)); TG(22:2(13Z,16Z)/18:3(9Z,12Z,15Z)/20:5(5Z,8Z,11Z,14Z,17Z)); TG(22:2(13Z,16Z)/18:3(9Z,12Z,15Z)/22:5(7Z,10Z,13Z,16Z,19Z)); TG(22:2(13Z,16Z)/18:3(9Z,12Z,15Z)/22:6(4Z,7Z,10Z,13Z,16Z,19Z)); TG(22:2(13Z,16Z)/18:3(9Z,12Z,15Z)/O-18:0); TG(22:2(13Z,16Z)/18:4(6Z,9Z,12Z,15Z)/22:2(13Z,16Z)); TG(22:2(13Z,16Z)/18:4(6Z,9Z,12Z,15Z)/22:4(7Z,10Z,13Z,16Z)); TG(22:2(13Z,16Z)/18:4(6Z,9Z,12Z,15Z)/22:5(4Z,7Z,10Z,13Z,16Z)); TG(22:2(13Z,16Z)/18:4(6Z,9Z,12Z,15Z)/18:3(9Z,12Z,15Z)); TG(22:2(13Z,16Z)/18:4(6Z,9Z,12Z,15Z)/18:4(6Z,9Z,12Z,15Z)); TG(22:2(13Z,16Z)/18:4(6Z,9Z,12Z,15Z)/20:4(8Z,11Z,14Z,17Z)); TG(22:2(13Z,16Z)/18:4(6Z,9Z,12Z,15Z)/20:5(5Z,8Z,11Z,14Z,17Z)); TG(22:2(13Z,16Z)/18:4(6Z,9Z,12Z,15Z)/22:5(7Z,10Z,13Z,16Z,19Z)); TG(22:2(13Z,16Z)/18:4(6Z,9Z,12Z,15Z)/22:6(4Z,7Z,10Z,13Z,16Z,19Z)); TG(22:2(13Z,16Z)/18:4(6Z,9Z,12Z,15Z)/O-18:0); TG(22:2(13Z,16Z)/20:4(8Z,11Z,14Z,17Z)/22:2(13Z,16Z)); TG(22:2(13Z,16Z)/20:4(8Z,11Z,14Z,17Z)/22:4(7Z,10Z,13Z,16Z)); TG(22:2(13Z,16Z)/20:4(8Z,11Z,14Z,17Z)/22:5(4Z,7Z,10Z,13Z,16Z)); TG(22:2(13Z,16Z)/20:4(8Z,11Z,14Z,17Z)/18:3(9Z,12Z,15Z)); TG(22:2(13Z,16Z)/20:4(8Z,11Z,14Z,17Z)/18:4(6Z,9Z,12Z,15Z)); TG(22:2(13Z,16Z)/20:4(8Z,11Z,14Z,17Z)/20:4(8Z,11Z,14Z,17Z)); TG(22:2(13Z,16Z)/20:4(8Z,11Z,14Z,17Z)/20:5(5Z,8Z,11Z,14Z,17Z)); TG(22:2(13Z,16Z)/20:4(8Z,11Z,14Z,17Z)/22:5(7Z,10Z,13Z,16Z,19Z)); TG(22:2(13Z,16Z)/20:4(8Z,11Z,14Z,17Z)/22:6(4Z,7Z,10Z,13Z,16Z,19Z)); TG(22:2(13Z,16Z)/20:4(8Z,11Z,14Z,17Z)/O-18:0); TG(22:2(13Z,16Z)/20:5(5Z,8Z,11Z,14Z,17Z)/22:2(13Z,16Z)); TG(22:2(13Z,16Z)/20:5(5Z,8Z,11Z,14Z,17Z)/22:4(7Z,10Z,13Z,16Z)); TG(22:2(13Z,16Z)/20:5(5Z,8Z,11Z,14Z,17Z)/22:5(4Z,7Z,10Z,13Z,16Z)); TG(22:2(13Z,16Z)/20:5(5Z,8Z,11Z,14Z,17Z)/18:3(9Z,12Z,15Z)); TG(22:2(13Z,16Z)/20:5(5Z,8Z,11Z,14Z,17Z)/18:4(6Z,9Z,12Z,15Z)); TG(22:2(13Z,16Z)/20:5(5Z,8Z,11Z,14Z,17Z)/20:4(8Z,11Z,14Z,17Z)); TG(22:2(13Z,16Z)/20:5(5Z,8Z,11Z,14Z,17Z)/20:5(5Z,8Z,11Z,14Z,17Z)); TG(22:2(13Z,16Z)/20:5(5Z,8Z,11Z,14Z,17Z)/22:5(7Z,10Z,13Z,16Z,19Z)); TG(22:2(13Z,16Z)/20:5(5Z,8Z,11Z,14Z,17Z)/22:6(4Z,7Z,10Z,13Z,16Z,19Z)); TG(22:2(13Z,16Z)/20:5(5Z,8Z,11Z,14Z,17Z)/O-18:0); TG(22:2(13Z,16Z)/22:5(7Z,10Z,13Z,16Z,19Z)/22:2(13Z,16Z)); TG(22:2(13Z,16Z)/22:5(7Z,10Z,13Z,16Z,19Z)/22:4(7Z,10Z,13Z,16Z)); TG(22:2(13Z,16Z)/22:5(7Z,10Z,13Z,16Z,19Z)/22:5(4Z,7Z,10Z,13Z,16Z)); TG(22:2(13Z,16Z)/22:5(7Z,10Z,13Z,16Z,19Z)/18:3(9Z,12Z,15Z)); TG(22:2(13Z,16Z)/22:5(7Z,10Z,13Z,16Z,19Z)/18:4(6Z,9Z,12Z,15Z)); TG(22:2(13Z,16Z)/22:5(7Z,10Z,13Z,16Z,19Z)/20:4(8Z,11Z,14Z,17Z)); TG(22:2(13Z,16Z)/22:5(7Z,10Z,13Z,16Z,19Z)/20:5(5Z,8Z,11Z,14Z,17Z)); TG(22:2(13Z,16Z)/22:5(7Z,10Z,13Z,16Z,19Z)/22:5(7Z,10Z,13Z,16Z,19Z)); TG(22:2(13Z,16Z)/22:5(7Z,10Z,13Z,16Z,19Z)/22:6(4Z,7Z,10Z,13Z,16Z,19Z)); TG(22:2(13Z,16Z)/22:5(7Z,10Z,13Z,16Z,19Z)/O-18:0); TG(22:2(13Z,16Z)/22:6(4Z,7Z,10Z,13Z,16Z,19Z)/22:2(13Z,16Z)); TG(22:2(13Z,16Z)/22:6(4Z,7Z,10Z,13Z,16Z,19Z)/22:4(7Z,10Z,13Z,16Z)); TG(22:2(13Z,16Z)/22:6(4Z,7Z,10Z,13Z,16Z,19Z)/22:5(4Z,7Z,10Z,13Z,16Z)); TG(22:2(13Z,16Z)/22:6(4Z,7Z,10Z,13Z,16Z,19Z)/18:3(9Z,12Z,15Z)); TG(22:2(13Z,16Z)/22:6(4Z,7Z,10Z,13Z,16Z,19Z)/18:4(6Z,9Z,12Z,15Z)); TG(22:2(13Z,16Z)/22:6(4Z,7Z,10Z,13Z,16Z,19Z)/20:4(8Z,11Z,14Z,17Z)); TG(22:2(13Z,16Z)/22:6(4Z,7Z,10Z,13Z,16Z,19Z)/20:5(5Z,8Z,11Z,14Z,17Z)); TG(22:2(13Z,16Z)/22:6(4Z,7Z,10Z,13Z,16Z,19Z)/22:5(7Z,10Z,13Z,16Z,19Z)); TG(22:2(13Z,16Z)/22:6(4Z,7Z,10Z,13Z,16Z,19Z)/22:6(4Z,7Z,10Z,13Z,16Z,19Z)); TG(22:2(13Z,16Z)/22:6(4Z,7Z,10Z,13Z,16Z,19Z)/O-18:0); TG(22:2(13Z,16Z)/O-18:0/22:2(13Z,16Z)); TG(22:2(13Z,16Z)/O-18:0/22:4(7Z,10Z,13Z,16Z)); TG(22:2(13Z,16Z)/O-18:0/22:5(4Z,7Z,10Z,13Z,16Z)); TG(22:2(13Z,16Z)/O-18:0/18:3(9Z,12Z,15Z)); TG(22:2(13Z,16Z)/O-18:0/18:4(6Z,9Z,12Z,15Z)); TG(22:2(13Z,16Z)/O-18:0/20:4(8Z,11Z,14Z,17Z)); TG(22:2(13Z,16Z)/O-18:0/20:5(5Z,8Z,11Z,14Z,17Z)); TG(22:2(13Z,16Z)/O-18:0/22:5(7Z,10Z,13Z,16Z,19Z)); TG(22:2(13Z,16Z)/O-18:0/22:6(4Z,7Z,10Z,13Z,16Z,19Z)); TG(22:4(7Z,10Z,13Z,16Z)/14:0/22:4(7Z,10Z,13Z,16Z)); TG(22:4(7Z,10Z,13Z,16Z)/14:0/22:5(4Z,7Z,10Z,13Z,16Z)); TG(22:4(7Z,10Z,13Z,16Z)/14:0/18:3(9Z,12Z,15Z)); TG(22:4(7Z,10Z,13Z,16Z)/14:0/18:4(6Z,9Z,12Z,15Z)); TG(22:4(7Z,10Z,13Z,16Z)/14:0/20:4(8Z,11Z,14Z,17Z)); TG(22:4(7Z,10Z,13Z,16Z)/14:0/20:5(5Z,8Z,11Z,14Z,17Z)); TG(22:4(7Z,10Z,13Z,16Z)/14:0/22:5(7Z,10Z,13Z,16Z,19Z)); TG(22:4(7Z,10Z,13Z,16Z)/14:0/22:6(4Z,7Z,10Z,13Z,16Z,19Z)); TG(22:4(7Z,10Z,13Z,16Z)/14:0/O-18:0); TG(22:4(7Z,10Z,13Z,16Z)/15:0/22:4(7Z,10Z,13Z,16Z)); TG(22:4(7Z,10Z,13Z,16Z)/15:0/22:5(4Z,7Z,10Z,13Z,16Z)); TG(22:4(7Z,10Z,13Z,16Z)/15:0/18:3(9Z,12Z,15Z)); TG(22:4(7Z,10Z,13Z,16Z)/15:0/18:4(6Z,9Z,12Z,15Z)); TG(22:4(7Z,10Z,13Z,16Z)/15:0/20:4(8Z,11Z,14Z,17Z)); TG(22:4(7Z,10Z,13Z,16Z)/15:0/20:5(5Z,8Z,11Z,14Z,17Z)); TG(22:4(7Z,10Z,13Z,16Z)/15:0/22:5(7Z,10Z,13Z,16Z,19Z)); TG(22:4(7Z,10Z,13Z,16Z)/15:0/22:6(4Z,7Z,10Z,13Z,16Z,19Z)); TG(22:4(7Z,10Z,13Z,16Z)/15:0/O-18:0); TG(22:4(7Z,10Z,13Z,16Z)/16:0/22:4(7Z,10Z,13Z,16Z)); TG(22:4(7Z,10Z,13Z,16Z)/16:0/22:5(4Z,7Z,10Z,13Z,16Z)); TG(22:4(7Z,10Z,13Z,16Z)/16:0/18:3(9Z,12Z,15Z)); TG(22:4(7Z,10Z,13Z,16Z)/16:0/18:4(6Z,9Z,12Z,15Z)); TG(22:4(7Z,10Z,13Z,16Z)/16:0/20:4(8Z,11Z,14Z,17Z)); TG(22:4(7Z,10Z,13Z,16Z)/16:0/20:5(5Z,8Z,11Z,14Z,17Z)); TG(22:4(7Z,10Z,13Z,16Z)/16:0/22:5(7Z,10Z,13Z,16Z,19Z)); TG(22:4(7Z,10Z,13Z,16Z)/16:0/22:6(4Z,7Z,10Z,13Z,16Z,19Z)); TG(22:4(7Z,10Z,13Z,16Z)/16:0/O-18:0); TG(22:4(7Z,10Z,13Z,16Z)/18:0/22:4(7Z,10Z,13Z,16Z)); TG(22:4(7Z,10Z,13Z,16Z)/18:0/22:5(4Z,7Z,10Z,13Z,16Z)); TG(22:4(7Z,10Z,13Z,16Z)/18:0/18:3(9Z,12Z,15Z)); TG(22:4(7Z,10Z,13Z,16Z)/18:0/18:4(6Z,9Z,12Z,15Z)); TG(22:4(7Z,10Z,13Z,16Z)/18:0/20:4(8Z,11Z,14Z,17Z)); TG(22:4(7Z,10Z,13Z,16Z)/18:0/20:5(5Z,8Z,11Z,14Z,17Z)); TG(22:4(7Z,10Z,13Z,16Z)/18:0/22:5(7Z,10Z,13Z,16Z,19Z)); TG(22:4(7Z,10Z,13Z,16Z)/18:0/22:6(4Z,7Z,10Z,13Z,16Z,19Z)); TG(22:4(7Z,10Z,13Z,16Z)/18:0/O-18:0); TG(22:4(7Z,10Z,13Z,16Z)/20:0/22:4(7Z,10Z,13Z,16Z)); TG(22:4(7Z,10Z,13Z,16Z)/20:0/22:5(4Z,7Z,10Z,13Z,16Z)); TG(22:4(7Z,10Z,13Z,16Z)/20:0/18:3(9Z,12Z,15Z)); TG(22:4(7Z,10Z,13Z,16Z)/20:0/18:4(6Z,9Z,12Z,15Z)); TG(22:4(7Z,10Z,13Z,16Z)/20:0/20:4(8Z,11Z,14Z,17Z)); TG(22:4(7Z,10Z,13Z,16Z)/20:0/20:5(5Z,8Z,11Z,14Z,17Z)); TG(22:4(7Z,10Z,13Z,16Z)/20:0/22:5(7Z,10Z,13Z,16Z,19Z)); TG(22:4(7Z,10Z,13Z,16Z)/20:0/22:6(4Z,7Z,10Z,13Z,16Z,19Z)); TG(22:4(7Z,10Z,13Z,16Z)/20:0/O-18:0); TG(22:4(7Z,10Z,13Z,16Z)/22:0/22:4(7Z,10Z,13Z,16Z)); TG(22:4(7Z,10Z,13Z,16Z)/22:0/22:5(4Z,7Z,10Z,13Z,16Z)); TG(22:4(7Z,10Z,13Z,16Z)/22:0/18:3(9Z,12Z,15Z)); TG(22:4(7Z,10Z,13Z,16Z)/22:0/18:4(6Z,9Z,12Z,15Z)); TG(22:4(7Z,10Z,13Z,16Z)/22:0/20:4(8Z,11Z,14Z,17Z)); TG(22:4(7Z,10Z,13Z,16Z)/22:0/20:5(5Z,8Z,11Z,14Z,17Z)); TG(22:4(7Z,10Z,13Z,16Z)/22:0/22:5(7Z,10Z,13Z,16Z,19Z)); TG(22:4(7Z,10Z,13Z,16Z)/22:0/22:6(4Z,7Z,10Z,13Z,16Z,19Z)); TG(22:4(7Z,10Z,13Z,16Z)/22:0/O-18:0); TG(22:4(7Z,10Z,13Z,16Z)/24:0/22:4(7Z,10Z,13Z,16Z)); TG(22:4(7Z,10Z,13Z,16Z)/24:0/22:5(4Z,7Z,10Z,13Z,16Z)); TG(22:4(7Z,10Z,13Z,16Z)/24:0/18:3(9Z,12Z,15Z)); TG(22:4(7Z,10Z,13Z,16Z)/24:0/18:4(6Z,9Z,12Z,15Z)); TG(22:4(7Z,10Z,13Z,16Z)/24:0/20:4(8Z,11Z,14Z,17Z)); TG(22:4(7Z,10Z,13Z,16Z)/24:0/20:5(5Z,8Z,11Z,14Z,17Z)); TG(22:4(7Z,10Z,13Z,16Z)/24:0/22:5(7Z,10Z,13Z,16Z,19Z)); TG(22:4(7Z,10Z,13Z,16Z)/24:0/22:6(4Z,7Z,10Z,13Z,16Z,19Z))

Protein: Bile salt-activated lipase (gene CEL, UniProt P19835, HMDBP00241, locus 9q34.3); also called BAL, BSSL, Bile salt-stimulated lipase, Bucelipase, Carboxyl ester lipase, Cholesterol esterase, Pancreatic lysophospholipase, Sterol esterase (part 24 of 28)